Pentose and glucuronate interconversions in an organism or community that the file does not name
Subsystem of FNED7-bin-9_model_KBase_model (celawson87/reverseEcology), a genome-scale metabolic model of an organism or community that the file does not name. It holds 9 reactions and 9 genes.
The model file names no subsystems; reactions are grouped by the subsystem or pathway that their identifiers have in BiGG, VMH, KEGG or MetaCyc, so a group may be only a fragment of its pathway.

reaction | equation | compartment | EC | gene rule | PMID
rxn00211_c0: UDP glucose NAD 6 oxidoreductase | H2O + 2 NAD + UDP-glucose <=> 2 NADH + 3 H+ + UDPglucuronate | cytosol_0 | 1.1.1.22 | FNED7-bin-9.genome.CDS.1863 | -
rxn01292_c0: L Arabinose aldose ketose isomerase | L-Arabinose <=> L-Ribulose | cytosol_0 | 5.3.1.4 | FNED7-bin-9.genome.CDS.1663 | -
rxn01044_c0: D xylose aldose ketose isomerase | Xylose <=> D-Lyxulose | cytosol_0 | 5.3.1.5 | ((FNED7-bin-9.genome.CDS.2491)) or ((FNED7-bin-9.genome.CDS.2193)) | -
rxn01199_c0: ATP:D-xylulose 5-phosphotransferase | ATP + D-Lyxulose <=> ADP + H+ + D-Xylulose5-phosphate | cytosol_0 | 2.7.1.17 | FNED7-bin-9.genome.CDS.2101 | -
rxn01457_c0: D Galacturonate aldose ketose isomerase | D-Galacturonate <=> D-Tagaturonate | cytosol_0 | 5.3.1.12 | FNED7-bin-9.genome.CDS.2451 | -
rxn00196_c0: 2,5-dioxopentanoate:NADP+ 5-oxidoreductase | H2O + NADP + 2,5-Dioxopentanoate => NADPH + 2-Oxoglutarate + 2 H+ | cytosol_0 | 1.2.1.26, 1.2.1.3 | FNED7-bin-9.genome.CDS.2479 | -
rxn01122_c0: D altronate hydro lyase 2 dehydro 3 deoxy D gluconate forming | D-Altronate => H2O + 2-keto-3-deoxygluconate | cytosol_0 | 4.2.1.7 | FNED7-bin-9.genome.CDS.1836 | -
rxn01775_c0: D-Mannonate:NAD+ 5-oxidoreductase | NAD + D-Mannonate <=> NADH + H+ + D-Fructuronate | cytosol_0 | 1.1.1.57 | FNED7-bin-9.genome.CDS.2450 | -
rxn01080_c0: D glucuronate aldose ketose isomerase | Glucuronate <=> D-Fructuronate | cytosol_0 | 5.3.1.12 | FNED7-bin-9.genome.CDS.2451 | -

Genes: FNED7-bin-9.genome.CDS.1863, FNED7-bin-9.genome.CDS.2101, FNED7-bin-9.genome.CDS.1663, FNED7-bin-9.genome.CDS.2491, FNED7-bin-9.genome.CDS.2193, FNED7-bin-9.genome.CDS.2451, FNED7-bin-9.genome.CDS.2479, FNED7-bin-9.genome.CDS.1836, FNED7-bin-9.genome.CDS.2450